Metabolic pathways - Flavobacterium cyclinae (part 5 of 5)
KEGG pathway fcc01100
Organism: Flavobacterium cyclinae (Prokaryotes > Bacteria > Bacteroidota > Flavobacterium)
Genes are placed on KEGG's reference pathway by orthology. The organism may not use every step.

Further reactions:
alpha-D-Ribose 1-phosphate <=> D-Ribose 5-phosphate (R01057, EC 5.4.2.2). Catalysed by phosphoglucomutase: LOS86_04405.
UMP <=> UTP. UTP + H2O <=> UMP + Diphosphate (R00662, EC 3.6.1.-). Catalysed by nucleoside triphosphate pyrophosphatase: LOS86_05990.
UMP <=> Uridine. UMP + H2O <=> Uridine + Orthophosphate (R00963, EC 3.1.3.5). Catalysed by 5'-nucleotidase: LOS86_09250; 5'/3'-nucleotidase: surE.
UMP <=> Uracil. UMP + Diphosphate <=> Uracil + 5-Phospho-alpha-D-ribose 1-diphosphate (R00966, EC 2.4.2.9). Catalysed by uracil phosphoribosyltransferase: upp (LOS86_00455); pyrimidine operon attenuation protein / uracil phosphoribosyltransferase: pyrR (LOS86_05845), LOS86_09675.
UMP <=> Uridine. UTP + Uridine <=> UDP + UMP (R00967). Catalysed by uridine kinase: udk.
UMP <=> Uridine. GTP + Uridine <=> GDP + UMP (R00968, EC 2.7.1.48). Catalysed by uridine kinase: udk.
UMP <=> Uridine. ITP + Uridine <=> IDP + UMP (R00970). Catalysed by uridine kinase: udk.
UMP <=> Uridine. dGTP + Uridine <=> dGDP + UMP (R01880). Catalysed by uridine kinase: udk.
UMP <=> Uridine. dTTP + Uridine <=> dTDP + UMP (R02097). Catalysed by uridine kinase: udk.
UMP <=> Uridine. dCTP + Uridine <=> dCDP + UMP (R02327). Catalysed by uridine kinase: udk.
UMP <=> Uridine. dUTP + Uridine <=> dUDP + UMP (R02332). Catalysed by uridine kinase: udk.
Thiamin diphosphate <=> Thiamin monophosphate. Thiamin diphosphate + H2O <=> Thiamin monophosphate + Orthophosphate (R00615, EC 3.6.1.-). Catalysed by ribosome biogenesis GTPase / thiamine phosphate phosphatase: rsgA.
Thiamin diphosphate <=> Thiamin triphosphate. Thiamin diphosphate + ADP <=> Thiamin triphosphate + AMP (R11319, EC 2.7.4.3). Catalysed by adenylate kinase: LOS86_11730.
2-Polyprenyl-6-methoxy-1,4-benzoquinone <=> 2-Polyprenyl-3-methyl-6-methoxy-1,4-benzoquinone. 2-Polyprenyl-6-methoxy-1,4-benzoquinone + S-Adenosyl-L-methionine <=> 2-Polyprenyl-3-methyl-6-methoxy-1,4-benzoquinone + S-Adenosyl-L-homocysteine (R08774). Catalysed by demethylmenaquinone methyltransferase / 2-methoxy-6-polyprenyl-1,4-benzoquinol methylase: ubiE.
meso-2,6-Diaminoheptanedioate <=> UDP-N-acetylmuramoyl-L-alanyl-gamma-D-glutamyl-meso-2,6-diaminopimelate. ATP + UDP-N-acetylmuramoyl-L-alanyl-D-glutamate + meso-2,6-Diaminoheptanedioate <=> ADP + Orthophosphate + UDP-N-acetylmuramoyl-L-alanyl-gamma-D-glutamyl-meso-2,6-diaminopimelate (R02788, EC 6.3.2.13). Catalysed by UDP-N-acetylmuramoyl-L-alanyl-D-glutamate--2,6-diaminopimelate ligase: LOS86_02685.
UDP-N-acetylmuramoyl-L-alanyl-gamma-D-glutamyl-meso-2,6-diaminopimelate <=> UDP-N-acetylmuramoyl-L-alanyl-D-glutamyl-6-carboxy-L-lysyl-D-alanyl-D-alanine. ATP + UDP-N-acetylmuramoyl-L-alanyl-gamma-D-glutamyl-meso-2,6-diaminopimelate + D-Alanyl-D-alanine <=> ADP + Orthophosphate + UDP-N-acetylmuramoyl-L-alanyl-D-glutamyl-6-carboxy-L-lysyl-D-alanyl-D-alanine (R04617, EC 6.3.2.10). Catalysed by Alr-MurF fusion protein: LOS86_12905; UDP-N-acetylmuramoyl-tripeptide--D-alanyl-D-alanine ligase: LOS86_11895.
UDP-N-acetylmuramoyl-L-alanyl-D-glutamyl-6-carboxy-L-lysyl-D-alanyl-D-alanine <=> Undecaprenyl-diphospho-N-acetylmuramoyl-L-alanyl-D-glutamyl-meso-2,6-diaminopimeloyl-D-alanyl-D-alanine. UDP-N-acetylmuramoyl-L-alanyl-D-glutamyl-6-carboxy-L-lysyl-D-alanyl-D-alanine + di-trans,poly-cis-Undecaprenyl phosphate <=> UMP + Undecaprenyl-diphospho-N-acetylmuramoyl-L-alanyl-D-glutamyl-meso-2,6-diaminopimeloyl-D-alanyl-D-alanine (R05630, EC 2.7.8.13). Catalysed by phospho-N-acetylmuramoyl-pentapeptide-transferase: mraY (LOS86_02690).
Undecaprenyl-diphospho-N-acetylmuramoyl-L-alanyl-D-glutamyl-meso-2,6-diaminopimeloyl-D-alanyl-D-alanine <=> Undecaprenyl-diphospho-N-acetylmuramoyl-(N-acetylglucosamine)-L-alanyl-D-glutamyl-meso-2,6-diaminopimeloyl-D-alanyl-D-alanine. Undecaprenyl-diphospho-N-acetylmuramoyl-L-alanyl-D-glutamyl-meso-2,6-diaminopimeloyl-D-alanyl-D-alanine + UDP-N-acetyl-alpha-D-glucosamine <=> Undecaprenyl-diphospho-N-acetylmuramoyl-(N-acetylglucosamine)-L-alanyl-D-glutamyl-meso-2,6-diaminopimeloyl-D-alanyl-D-alanine + UDP (R05032, EC 2.4.1.227). Catalysed by UDP-N-acetylglucosamine--N-acetylmuramyl-(pentapeptide) pyrophosphoryl-undecaprenol N-acetylglucosamine transferase: murG (LOS86_02705).
O-Succinyl-L-homoserine <=> L-Homocysteine. O-Succinyl-L-homoserine + Hydrogen sulfide <=> L-Homocysteine + Succinate (R01288, EC 2.5.1.-). Catalysed by O-succinylhomoserine sulfhydrylase: LOS86_12165.
3-Indoleacetonitrile <=> Indole-3-acetate. 3-Indoleacetonitrile + 2 H2O <=> Indole-3-acetate + Ammonia (R03093, EC 3.5.5.1). Catalysed by nitrilase: LOS86_07890.
4-Hydroxybenzoyl-CoA <=> 4-Hydroxybenzoate. 4-Hydroxybenzoyl-CoA + H2O <=> 4-Hydroxybenzoate + CoA (R01301, EC 3.1.2.23). Catalysed by 4-hydroxybenzoyl-CoA thioesterase: LOS86_07885.
L-Formylkynurenine <=> Formylanthranilate. L-Formylkynurenine + H2O <=> Formylanthranilate + L-Alanine (R03936, EC 3.7.1.3). Catalysed by kynureninase: kynU.
Anthranilate <=> L-Kynurenine. L-Kynurenine + H2O <=> Anthranilate + L-Alanine (R00987, EC 3.7.1.3). Catalysed by kynureninase: kynU.
3-Hydroxyanthranilate <=> Cinnavalininate. 2 3-Hydroxyanthranilate + 4 Oxygen <=> Cinnavalininate + 2 Superoxide + 2 Hydrogen peroxide + 2 H+ (R02670, EC 1.11.1.21). Catalysed by catalase-peroxidase: katG.
Nicotinate D-ribonucleotide <=> Nicotinate D-ribonucleoside. Nicotinate D-ribonucleotide + H2O <=> Nicotinate D-ribonucleoside + Orthophosphate (R03346, EC 3.1.3.5). Catalysed by 5'-nucleotidase: LOS86_09250; 5'/3'-nucleotidase: surE.
Nicotinate D-ribonucleoside <=> Nicotinate. Nicotinate D-ribonucleoside + Orthophosphate <=> Nicotinate + alpha-D-Ribose 1-phosphate + H+ (R02295, EC 2.4.2.1). Catalysed by purine-nucleoside phosphorylase: LOS86_03675.
NAD+ <=> NADP+. ATP + NAD+ <=> ADP + NADP+ (R00104, EC 2.7.1.23). Catalysed by NAD+ kinase: LOS86_02195.
NAD+ <=> Nicotinamide. NAD+ + Histone N6-acetyl-L-lysine + H2O <=> Nicotinamide + Histone-L-lysine + O-Acetyl-ADP-ribose + H+ (R10633, EC 2.3.1.286). Catalysed by NAD-dependent protein deacetylase/lipoamidase: LOS86_05090.
NAD+ <=> Nicotinamide. NAD+ + Protein N6-acetyl-L-lysine + H2O <=> Nicotinamide + Protein lysine + O-Acetyl-ADP-ribose + H+ (R10634, EC 2.3.1.286). Catalysed by NAD-dependent protein deacetylase/lipoamidase: LOS86_05090.
dGDP <=> dGTP. dGTP + Pyruvate <=> dGDP + Phosphoenolpyruvate (R01858, EC 2.7.1.40). Catalysed by pyruvate kinase: pyk.
dGDP <=> dGMP. ATP + dGMP <=> ADP + dGDP (R02090, EC 2.7.4.8). Catalysed by guanylate kinase: gmk.
dCDP <=> dCMP. ATP + dCMP <=> ADP + dCDP (R01665, EC 2.7.4.25). Catalysed by CMP/dCMP kinase: cmk.
4-Methyl-2-oxopentanoate <=> L-Leucine. L-Leucine + H2O + NAD+ <=> 4-Methyl-2-oxopentanoate + Ammonia + NADH + H+ (R01088, EC 1.4.1.9). Catalysed by leucine dehydrogenase: LOS86_08555.
Links Enzyme N6-(lipoyl)lysine + 4-Methyl-2-oxopentanoate and [Dihydrolipoyllysine-residue (2-methylpropanoyl)transferase] S-(3-methylbutanoyl)dihydrolipoyllysine. 4-Methyl-2-oxopentanoate + Enzyme N6-(lipoyl)lysine <=> [Dihydrolipoyllysine-residue (2-methylpropanoyl)transferase] S-(3-methylbutanoyl)dihydrolipoyllysine + CO2 (R01702, EC 1.2.4.4). Catalysed by 2-oxoisovalerate dehydrogenase E1 component: LOS86_07990.
L-Alanine <=> Pyruvate. L-Alanine + NAD+ + H2O <=> Pyruvate + Ammonia + NADH + H+ (R00396, EC 1.4.1.1). Catalysed by alanine dehydrogenase: LOS86_08510.
L-Alanine <=> D-Alanine (R00401, EC 5.1.1.1). Catalysed by Alr-MurF fusion protein: LOS86_12905.
Indole <=> L-Tryptophan. L-Serine + Indole <=> L-Tryptophan + H2O (R00674, EC 4.2.1.20). Catalysed by tryptophan synthase alpha chain: trpA; tryptophan synthase beta chain: trpB.
Pyridoxal phosphate <=> Pyridoxamine phosphate. Pyridoxamine phosphate + H2O + Oxygen <=> Pyridoxal phosphate + Ammonia + Hydrogen peroxide (R00277, EC 1.4.3.5). Catalysed by pyridoxamine 5'-phosphate oxidase: pdxH.
Thymidine <=> dTMP. ATP + Thymidine <=> ADP + dTMP (R01567, EC 2.7.1.21). Catalysed by thymidine kinase: LOS86_12900.
dTTP <=> dTMP. dTTP + H2O <=> dTMP + Diphosphate (R11323, EC 3.6.1.-). Catalysed by nucleoside triphosphate pyrophosphatase: LOS86_05990.
Thymidine <=> dTMP. dTMP + H2O <=> Thymidine + Orthophosphate (R01569, EC 3.1.3.5). Catalysed by 5'-nucleotidase: LOS86_09250; 5'/3'-nucleotidase: surE.
3-Hydroxypimeloyl-CoA <=> 3-Oxopimeloyl-CoA. 3-Hydroxypimeloyl-CoA + NAD+ <=> 3-Oxopimeloyl-CoA + NADH + H+ (R05305, EC 1.1.1.35). Catalysed by 3-hydroxyacyl-CoA dehydrogenase: LOS86_08320.
3-Oxopimeloyl-CoA <=> Glutaryl-CoA. 3-Oxopimeloyl-CoA + CoA <=> Glutaryl-CoA + Acetyl-CoA (R05586, EC 2.3.1.16). Catalysed by acetyl-CoA acyltransferase: LOS86_08325.
Biotin <=> Biotinyl-5'-AMP. ATP + Biotin <=> Diphosphate + Biotinyl-5'-AMP (R01074, EC 6.3.4.15). Catalysed by BirA family transcriptional regulator, biotin operon repressor / biotin---[acetyl-CoA-carboxylase] ligase: LOS86_04520.
Biotinyl-5'-AMP <=> Holo-[carboxylase]. Biotinyl-5'-AMP + Apo-[carboxylase] <=> AMP + Holo-[carboxylase] (R05145, EC 6.3.4.15). Catalysed by BirA family transcriptional regulator, biotin operon repressor / biotin---[acetyl-CoA-carboxylase] ligase: LOS86_04520.
HCO3- <=> CO2. HCO3- + H+ <=> CO2 + H2O (R10092, EC 4.2.1.1). Catalysed by carbonic anhydrase: LOS86_03150, can (LOS86_08995).
Starch <=> alpha-D-Glucose. Starch + H2O <=> D-Glucose + Starch (R01790, EC 3.2.1.3). Catalysed by glucan 1,4-alpha-glucosidase: LOS86_12580.
Maltose <=> D-Glucose. Maltose + Orthophosphate <=> D-Glucose + beta-D-Glucose 1-phosphate (R01555, EC 2.4.1.8). Catalysed by maltose phosphorylase: LOS86_12585.
Tetrahydrobiopterin <=> 4a-Hydroxytetrahydrobiopterin. L-Phenylalanine + Tetrahydrobiopterin + Oxygen <=> L-Tyrosine + 4a-Hydroxytetrahydrobiopterin (R07211, EC 1.14.16.1). Catalysed by phenylalanine-4-hydroxylase: LOS86_03395.
Tetrahydrobiopterin <=> 7,8-Dihydrobiopterin. Tetrahydrobiopterin + NADP+ <=> 7,8-Dihydrobiopterin + NADPH + H+ (R11765, EC 1.5.1.3). Catalysed by dihydrofolate reductase: LOS86_12300.
N-Acylsphingosine <=> Glucosylceramide. Glucosylceramide + H2O <=> D-Glucose + N-Acylsphingosine (R01498, EC 3.2.1.45). Catalysed by glucosylceramidase: LOS86_08790.
Propanoate <=> Propanoyl-CoA. ATP + Propanoate + CoA <=> AMP + Diphosphate + Propanoyl-CoA (R00925, EC 6.2.1.1, 6.2.1.17). Catalysed by acetyl-CoA synthetase: acs; propionyl-CoA synthetase: LOS86_07830.
D-Tagatose 6-phosphate <=> D-Tagatose 1,6-bisphosphate. D-Tagatose 6-phosphate + ATP <=> D-Tagatose 1,6-bisphosphate + ADP (R03236, EC 2.7.1.11). Catalysed by 6-phosphofructokinase 1: pfkA.
D-Tagatose 6-phosphate <=> D-Tagatose 1,6-bisphosphate. CTP + D-Tagatose 6-phosphate <=> CDP + D-Tagatose 1,6-bisphosphate (R03237, EC 2.7.1.11). Catalysed by 6-phosphofructokinase 1: pfkA.
D-Tagatose 6-phosphate <=> D-Tagatose 1,6-bisphosphate. UTP + D-Tagatose 6-phosphate <=> UDP + D-Tagatose 1,6-bisphosphate (R03238, EC 2.7.1.11). Catalysed by 6-phosphofructokinase 1: pfkA.
D-Tagatose 6-phosphate <=> D-Tagatose 1,6-bisphosphate. ITP + D-Tagatose 6-phosphate <=> IDP + D-Tagatose 1,6-bisphosphate (R03239, EC 2.7.1.11). Catalysed by 6-phosphofructokinase 1: pfkA.
Putrescine <=> N-Acetylputrescine. Acetyl-CoA + Putrescine <=> CoA + N-Acetylputrescine (R01154, EC 2.3.1.57). Catalysed by diamine N-acetyltransferase: LOS86_03890.
L-Glutamate 5-semialdehyde <=> L-Glutamate. L-Glutamate 5-semialdehyde + NAD+ + H2O <=> L-Glutamate + NADH + H+ (R00245, EC 1.2.1.88). Catalysed by 1-pyrroline-5-carboxylate dehydrogenase: pruA.
3'-Phosphoadenylyl sulfate <=> Adenylyl sulfate. 3'-Phosphoadenylyl sulfate + H2O <=> Adenylyl sulfate + Orthophosphate (R00508, EC 3.1.3.7). Catalysed by bifunctional oligoribonuclease and PAP phosphatase NrnA: LOS86_10605.
sn-Glycerol 3-phosphate <=> Glycerone phosphate. sn-Glycerol 3-phosphate + NAD+ <=> Glycerone phosphate + NADH + H+ (R00842, EC 1.1.1.94). Catalysed by glycerol-3-phosphate dehydrogenase (NAD(P)+): LOS86_13455.
sn-Glycerol 3-phosphate <=> Glycerone phosphate. sn-Glycerol 3-phosphate + NADP+ <=> Glycerone phosphate + NADPH + H+ (R00844, EC 1.1.1.94). Catalysed by glycerol-3-phosphate dehydrogenase (NAD(P)+): LOS86_13455.
1,2-Diacyl-sn-glycerol <=> Phosphatidate. ATP + 1,2-Diacyl-sn-glycerol <=> ADP + Phosphatidate (R02240, EC 2.7.1.107). Catalysed by diacylglycerol kinase (ATP): LOS86_08630.
N-Acetyl-D-glucosamine 6-phosphate <=> N-Acetylmuramic acid 6-phosphate. (R)-Lactate + N-Acetyl-D-glucosamine 6-phosphate <=> N-Acetylmuramic acid 6-phosphate + H2O (R08555, EC 4.2.1.126). Catalysed by N-acetylmuramic acid 6-phosphate etherase: murQ (LOS86_09880).
1-Aminocyclopropane-1-carboxylate <=> 2-Oxobutanoate. 1-Aminocyclopropane-1-carboxylate + H2O <=> 2-Oxobutanoate + Ammonia (R00997, EC 3.5.99.7). Catalysed by 1-aminocyclopropane-1-carboxylate deaminase: LOS86_03440.
Globotriaosylceramide <=> Globoside. H2O + Globoside <=> N-Acetyl-D-galactosamine + Globotriaosylceramide (R05963, EC 3.2.1.52). Catalysed by hexosaminidase: LOS86_12235.
GM3 <=> GM2. GM2 + H2O <=> GM3 + N-Acetyl-D-galactosamine (R06004, EC 3.2.1.52). Catalysed by hexosaminidase: LOS86_12235.
D-Glucose 6-phosphate <=> D-Fructose 6-phosphate (R00771, EC 5.3.1.9). Catalysed by glucose-6-phosphate isomerase: pgi.
Lactosylceramide sulfate <=> Gangliotriaosylceramide-II3 sulfate. Gangliotriaosylceramide-II3 sulfate + H2O <=> Lactosylceramide sulfate + N-Acetyl-D-galactosamine (R12963, EC 3.2.1.52). Catalysed by hexosaminidase: LOS86_12235.
Cys-Gly <=> Glycine + L-Cysteine. Cys-Gly + H2O <=> L-Cysteine + Glycine (R00899, EC 3.4.11.2, 3.4.13.-). Catalysed by aminopeptidase N: LOS86_06070; dipeptidase D: LOS86_04880.
R-S-Cysteinylglycine <=> S-Substituted L-cysteine. R-S-Cysteinylglycine + H2O <=> S-Substituted L-cysteine + Glycine (R04951, EC 3.4.11.2, 3.4.13.-). Catalysed by aminopeptidase N: LOS86_06070; dipeptidase D: LOS86_04880.
Glutathione disulfide <=> Glutathione. Hydrogen peroxide + 2 Glutathione <=> Glutathione disulfide + 2 H2O (R00274, EC 1.11.1.9). Catalysed by glutathione peroxidase: LOS86_04530.
Nitroalkane <=> Nitrite. Ethylnitronate + Oxygen + Reduced FMN <=> Acetaldehyde + Nitrite + FMN + H2O (R00025, EC 1.13.12.16). Catalysed by nitronate monooxygenase: LOS86_05800.
Peptide <=> L-Proline. Peptide + H2O <=> L-Proline + Peptide (R00135, EC 3.4.11.5). Catalysed by proline iminopeptidase: LOS86_06035.
L-Asparagine <=> L-Aspartate. L-Asparagine + H2O <=> L-Aspartate + Ammonia (R00485, EC 3.5.1.1). Catalysed by L-asparaginase: LOS86_01370.
Nitrile <=> Ammonia. Nitrile + 2 H2O <=> Carboxylate + Ammonia (R00540, EC 3.5.5.1). Catalysed by nitrilase: LOS86_07890.
L-Asparagine <=> L-Aspartate. ATP + L-Aspartate + L-Glutamine + H2O <=> AMP + Diphosphate + L-Asparagine + L-Glutamate (R00578, EC 6.3.5.4). Catalysed by asparagine synthase (glutamine-hydrolysing): asnB (LOS86_10260).
ITP <=> IMP. ITP + H2O <=> IMP + Diphosphate (R00720, EC 3.6.1.66). Catalysed by XTP/dITP diphosphohydrolase: LOS86_05120.
ITP <=> IDP. ATP + IDP <=> ADP + ITP (R00722, EC 2.7.4.6). Catalysed by nucleoside-diphosphate kinase: LOS86_10005.
Dolichyl phosphate D-mannose <=> GDP-mannose + Dolichyl phosphate. GDP-mannose + Dolichyl phosphate <=> GDP + Dolichyl phosphate D-mannose (R01009, EC 2.4.1.83). Catalysed by dolichol-phosphate mannosyltransferase: LOS86_01520.
O-Acetyl-L-homoserine <=> L-Homocysteine. O-Acetyl-L-homoserine + Hydrogen sulfide <=> L-Homocysteine + Acetate (R01287, EC 2.5.1.49). Catalysed by O-acetylhomoserine (thiol)-lyase: LOS86_12180.
2-Oxosuccinamate <=> Oxaloacetate. 2-Oxosuccinamate + H2O <=> Oxaloacetate + Ammonia (R00348, EC 3.5.1.3). Catalysed by omega-amidase: LOS86_13145.
Cob(I)alamin <=> Cobamide coenzyme. ATP + Cob(I)alamin <=> Triphosphate + Cobamide coenzyme (R01492, EC 2.5.1.17). Catalysed by cob(I)alamin adenosyltransferase: LOS86_08850.
Deoxycytidine <=> dCMP. dCMP + H2O <=> Deoxycytidine + Orthophosphate (R01664, EC 3.1.3.5). Catalysed by 5'-nucleotidase: LOS86_09250; 5'/3'-nucleotidase: surE.
Deoxycytidine <=> dCMP. ATP + Deoxycytidine <=> ADP + dCMP (R01666, EC 2.7.1.74). Catalysed by deoxyadenosine/deoxycytidine kinase: LOS86_12210.
Pyridoxal <=> Pyridoxamine. Pyridoxamine + H2O + Oxygen <=> Pyridoxal + Ammonia + Hydrogen peroxide (R01710, EC 1.4.3.5). Catalysed by pyridoxamine 5'-phosphate oxidase: pdxH.
Pyridoxal <=> Pyridoxine. Pyridoxine + Oxygen <=> Pyridoxal + Hydrogen peroxide (R01711, EC 1.4.3.5). Catalysed by pyridoxamine 5'-phosphate oxidase: pdxH.
(R)-S-Lactoylglutathione <=> (R)-Lactate. (R)-S-Lactoylglutathione + H2O <=> Glutathione + (R)-Lactate (R01736, EC 3.1.2.6). Catalysed by hydroxyacylglutathione hydrolase: LOS86_04680, LOS86_10675.
O-Acetyl-L-homoserine <=> L-Homocysteine. O-Acetyl-L-homoserine + Thiosulfate + Thioredoxin + H+ <=> L-Homocysteine + Sulfite + Thioredoxin disulfide + Acetate (R02026). Catalysed by O-acetylhomoserine (thiol)-lyase: LOS86_12180.
Nicotinamide-beta-riboside <=> Nicotinamide. Nicotinamide-beta-riboside + Orthophosphate <=> Nicotinamide + alpha-D-Ribose 1-phosphate (R02294, EC 2.4.2.1). Catalysed by purine-nucleoside phosphorylase: LOS86_03675.
Nicotinamide-beta-riboside <=> Nicotinamide D-ribonucleotide. Nicotinamide D-ribonucleotide + H2O <=> Nicotinamide-beta-riboside + Orthophosphate (R02323, EC 3.1.3.5). Catalysed by 5'-nucleotidase: LOS86_09250; 5'/3'-nucleotidase: surE.
Nicotinamide D-ribonucleotide <=> NAD+. ATP + Nicotinamide D-ribonucleotide <=> Diphosphate + NAD+ (R00137, EC 2.7.7.18). Catalysed by nicotinate-nucleotide adenylyltransferase: LOS86_13430.
Deoxycytidine <=> Deoxyuridine. Deoxycytidine + H2O <=> Deoxyuridine + Ammonia (R02485, EC 3.5.4.5). Catalysed by cytidine deaminase: cdd.
Deoxyuridine <=> dUMP. ATP + Deoxyuridine <=> ADP + dUMP (R02099, EC 2.7.1.21). Catalysed by thymidine kinase: LOS86_12900.
Deoxyuridine <=> dUMP. dUMP + H2O <=> Deoxyuridine + Orthophosphate (R02102, EC 3.1.3.5). Catalysed by 5'-nucleotidase: LOS86_09250; 5'/3'-nucleotidase: surE.
Deoxyuridine <=> Uracil. Deoxyuridine + Orthophosphate <=> Uracil + 2-Deoxy-D-ribose 1-phosphate (R02484, EC 2.4.2.3, 2.4.2.1). Catalysed by uridine phosphorylase: LOS86_08010; purine-nucleoside phosphorylase: LOS86_03675.
beta-D-Fructose 6-phosphate <=> alpha-D-Glucose 6-phosphate. alpha-D-Glucose 6-phosphate <=> beta-D-Fructose 6-phosphate (R02740, EC 5.3.1.9). Catalysed by glucose-6-phosphate isomerase: pgi.
2-Deoxy-D-ribose 5-phosphate <=> D-Glyceraldehyde 3-phosphate. 2-Deoxy-D-ribose 5-phosphate <=> D-Glyceraldehyde 3-phosphate + Acetaldehyde (R01066, EC 4.1.2.4). Catalysed by deoxyribose-phosphate aldolase: deoC (LOS86_02070).
3-Oxoacyl-[acyl-carrier protein] <=> (3R)-3-Hydroxyacyl-[acyl-carrier protein]. (3R)-3-Hydroxyacyl-[acyl-carrier protein] + NADP+ <=> 3-Oxoacyl-[acyl-carrier protein] + NADPH + H+ (R02767, EC 1.1.1.100). Catalysed by 3-oxoacyl-[acyl-carrier protein] reductase: fabG.
(3R)-3-Hydroxyacyl-[acyl-carrier protein] <=> trans-2,3-Dehydroacyl-[acyl-carrier protein]. (3R)-3-Hydroxyacyl-[acyl-carrier protein] <=> trans-2,3-Dehydroacyl-[acyl-carrier protein] + H2O (R10208, EC 4.2.1.59). Catalysed by UDP-3-O-[3-hydroxymyristoyl] N-acetylglucosamine deacetylase / 3-hydroxyacyl-[acyl-carrier-protein] dehydratase: LOS86_08485.
UDP-N-acetylmuramoyl-L-alanine <=> UDP-N-acetylmuramoyl-L-alanyl-D-glutamate. ATP + UDP-N-acetylmuramoyl-L-alanine + D-Glutamate <=> ADP + Orthophosphate + UDP-N-acetylmuramoyl-L-alanyl-D-glutamate (R02783, EC 6.3.2.9). Catalysed by UDP-N-acetylmuramoylalanine--D-glutamate ligase: murD (LOS86_02695).
UDP-N-acetylmuramoyl-L-alanyl-gamma-D-glutamyl-L-lysine <=> UDPMurNAc(oyl-L-Ala-D-gamma-Glu-L-Lys-D-Ala-D-Ala). ATP + UDP-N-acetylmuramoyl-L-alanyl-gamma-D-glutamyl-L-lysine + D-Alanyl-D-alanine <=> ADP + Orthophosphate + UDPMurNAc(oyl-L-Ala-D-gamma-Glu-L-Lys-D-Ala-D-Ala) (R04573, EC 6.3.2.10). Catalysed by Alr-MurF fusion protein: LOS86_12905; UDP-N-acetylmuramoyl-tripeptide--D-alanyl-D-alanine ligase: LOS86_11895.
UDPMurNAc(oyl-L-Ala-D-gamma-Glu-L-Lys-D-Ala-D-Ala) <=> MurAc(oyl-L-Ala-D-gamma-Glu-L-Lys-D-Ala-D-Ala)-diphospho-undecaprenol. UDPMurNAc(oyl-L-Ala-D-gamma-Glu-L-Lys-D-Ala-D-Ala) + di-trans,poly-cis-Undecaprenyl phosphate <=> UMP + MurAc(oyl-L-Ala-D-gamma-Glu-L-Lys-D-Ala-D-Ala)-diphospho-undecaprenol (R05629, EC 2.7.8.13). Catalysed by phospho-N-acetylmuramoyl-pentapeptide-transferase: mraY.
MurAc(oyl-L-Ala-D-gamma-Glu-L-Lys-D-Ala-D-Ala)-diphospho-undecaprenol <=> Undecaprenyl-diphospho-N-acetylmuramoyl-(N-acetylglucosamine)-L-alanyl-gamma-D-glutamyl-L-lysyl-D-alanyl-D-alanine. MurAc(oyl-L-Ala-D-gamma-Glu-L-Lys-D-Ala-D-Ala)-diphospho-undecaprenol + UDP-N-acetyl-alpha-D-glucosamine <=> Undecaprenyl-diphospho-N-acetylmuramoyl-(N-acetylglucosamine)-L-alanyl-gamma-D-glutamyl-L-lysyl-D-alanyl-D-alanine + UDP (R05662, EC 2.4.1.227). Catalysed by UDP-N-acetylglucosamine--N-acetylmuramyl-(pentapeptide) pyrophosphoryl-undecaprenol N-acetylglucosamine transferase: murG.
XTP <=> Xanthosine 5'-phosphate. XTP + H2O <=> Xanthosine 5'-phosphate + Diphosphate (R02720, EC 3.6.1.66). Catalysed by XTP/dITP diphosphohydrolase: LOS86_05120.
Pantetheine <=> Pantetheine 4'-phosphate. ATP + Pantetheine <=> ADP + Pantetheine 4'-phosphate (R02971, EC 2.7.1.33). Catalysed by type III pantothenate kinase: LOS86_12445.
UDP-N-acetylmuramoyl-L-alanine <=> UDP-N-acetylmuramate. ATP + UDP-N-acetylmuramate + L-Alanine <=> ADP + Orthophosphate + UDP-N-acetylmuramoyl-L-alanine (R03193, EC 6.3.2.8). Catalysed by UDP-N-acetylmuramate--alanine ligase: murC (LOS86_02710).
3'-AMP <=> Adenosine. 3'-AMP + H2O <=> Adenosine + Orthophosphate (R01562, EC 3.1.3.6). Catalysed by 5'/3'-nucleotidase: surE.
3'-UMP <=> Uridine. 3'-UMP + H2O <=> Uridine + Orthophosphate (R01877, EC 3.1.3.6). Catalysed by 5'/3'-nucleotidase: surE.
Carbamate <=> Carbamoyl phosphate. ATP + Carbamate <=> ADP + Carbamoyl phosphate (R01395, EC 6.3.5.5). Catalysed by carbamoyl-phosphate synthase large subunit: carB; carbamoyl-phosphate synthase small subunit: carA.
D-Allose 6-phosphate <=> D-Allulose 6-phosphate (R09030, EC 5.3.1.6). Catalysed by ribose 5-phosphate isomerase B: rpiB.
L-Selenocysteine <=> L-Alanine + Hydrogen selenide. L-Selenocysteine + Reduced acceptor <=> Hydrogen selenide + L-Alanine + Acceptor (R03599, EC 4.4.1.16). Catalysed by cysteine desulfurase / selenocysteine lyase: LOS86_13625.
Glutaminyl-tRNA <=> L-Glutamine. ATP + L-Glutamine + tRNA(Gln) <=> AMP + Diphosphate + Glutaminyl-tRNA (R03652, EC 6.1.1.18). Catalysed by glutaminyl-tRNA synthetase: LOS86_00215.
3'-CMP <=> Cytidine. 3'-CMP + H2O <=> Cytidine + Orthophosphate (R02370, EC 3.1.3.6). Catalysed by 5'/3'-nucleotidase: surE.
Globoside <=> alpha-D-Galactosyl-(1->4)-beta-D-galactosyl-(1->4)-beta-D-glucosyl-(1<->1)-ceramide. alpha-D-Galactosyl-(1->4)-beta-D-galactosyl-(1->4)-beta-D-glucosyl-(1<->1)-ceramide + N-Acetyl-D-galactosamine <=> Globoside + H2O (R04184, EC 3.2.1.52). Catalysed by hexosaminidase: LOS86_12235.
N-Acetyl-D-galactosaminyl-(N-acetylneuraminyl)-D-galactosyl-D-glucosylceramide <=> GM3. N-Acetyl-D-galactosaminyl-(N-acetylneuraminyl)-D-galactosyl-D-glucosylceramide + H2O <=> GM3 + N-Acetyl-D-galactosamine (R04586, EC 3.2.1.52). Catalysed by hexosaminidase: LOS86_12235.
L-Selenocystathionine <=> Selenohomocysteine. L-Selenocystathionine + H2O <=> Selenohomocysteine + Ammonia + Pyruvate (R04941, EC 4.4.1.13). Catalysed by cysteine-S-conjugate beta-lyase: LOS86_13400.
Selenohomocysteine <=> L-Selenomethionine. Selenohomocysteine + 5-Methyltetrahydropteroyltri-L-glutamate <=> L-Selenomethionine + Tetrahydropteroyltri-L-glutamate (R09365, EC 2.1.1.13). Catalysed by 5-methyltetrahydrofolate--homocysteine methyltransferase: metH.
L-Selenomethionine <=> Methaneselenol. L-Selenomethionine + H2O <=> Methaneselenol + Ammonia + 2-Oxobutanoate (R04770, EC 4.4.1.11). Catalysed by methionine-gamma-lyase: LOS86_05675.
L-Selenomethionine <=> Selenomethionyl-tRNA(Met). ATP + L-Selenomethionine + tRNA(Met) <=> AMP + Diphosphate + Selenomethionyl-tRNA(Met) (R04773, EC 6.1.1.10). Catalysed by methionyl-tRNA synthetase: metG (LOS86_00925).
GA2 <=> Lactosylceramide. GA2 + H2O <=> Lactosylceramide + N-Acetyl-D-galactosamine (R03492, EC 3.2.1.52). Catalysed by hexosaminidase: LOS86_12235.
Guanosine 3'-phosphate <=> Guanosine. Guanosine 3'-phosphate + H2O <=> Guanosine + Orthophosphate (R02148, EC 3.1.3.6). Catalysed by 5'/3'-nucleotidase: surE.
L-Allothreonine <=> Glycine. L-Allothreonine <=> Glycine + Acetaldehyde (R06171, EC 4.1.2.48). Catalysed by threonine aldolase: LOS86_06250.
(6Z,9Z,12Z)-Octadecatrienoic acid <=> Linoleate. Linoleate + 2 Reduced ferredoxin + Oxygen + 2 H+ <=> (6Z,9Z,12Z)-Octadecatrienoic acid + 2 Oxidized ferredoxin + 2 H2O (R07063, EC 1.14.19.46). Catalysed by sn-1 linoleoyl-lipid 6-desaturase: LOS86_02380.
(S)-2-Aminobutanoate <=> 2-Oxobutanoate. (S)-2-Aminobutanoate + 2-Oxoglutarate <=> 2-Oxobutanoate + L-Glutamate (R10991, EC 2.6.1.42). Catalysed by branched-chain amino acid aminotransferase: LOS86_04255, LOS86_06550, LOS86_09040.
H. pylori KDO2-lipid IVA <=> Stearoyl-KDO2-lipid IVA. Octadecanoyl-[acyl-carrier protein] + H. pylori KDO2-lipid IVA <=> Stearoyl-KDO2-lipid IVA + Acyl-carrier protein (R12193, EC 2.3.1.-). Catalysed by Kdo2-lipid IVA lauroyltransferase/acyltransferase: LOS86_05420.
Acyl-[acyl-carrier protein] + Malonyl-[acyl-carrier protein] <=> 3-Oxoacyl-[acyl-carrier protein] + CO2 + Acyl-carrier protein (R02768, EC 2.3.1.179). Catalysed by 3-oxoacyl-[acyl-carrier-protein] synthase II: fabF.

Other genes on the map:
LOS86_05955: c-type cytochrome [K00406]
LOS86_05950: CcoQ/FixQ family Cbb3-type cytochrome c oxidase assembly chaperone [K00407]
atpB (LOS86_00965): F0F1 ATP synthase subunit A [K02108]
LOS86_00975: F0F1 ATP synthase subunit B [K02109]
atpE (LOS86_00970): ATP synthase F0 subunit C [K02110]
atpA (LOS86_00985): F0F1 ATP synthase subunit alpha [K02111; EC 7.1.2.2, 7.2.2.1]
atpD (LOS86_01260): F0F1 ATP synthase subunit beta [K02112; EC 7.1.2.2, 7.2.2.1]
atpH (LOS86_00980): ATP synthase F1 subunit delta [K02113]
LOS86_01265: F0F1 ATP synthase subunit epsilon [K02114]
atpG (LOS86_00990): ATP synthase F1 subunit gamma [K02115]
LOS86_02005: cbb3-type cytochrome c oxidase subunit I [K02274; EC 7.1.1.9]
LOS86_02000: cytochrome c oxidase subunit II [K02275; EC 7.1.1.9]
LOS86_02085: cytochrome c oxidase subunit 3 [K02276; EC 7.1.1.9]
LOS86_02090: cytochrome c oxidase subunit 3 [K02276; EC 7.1.1.9]
LOS86_02680: transpeptidase family protein [K03587; EC 3.4.16.4]
mtgA (LOS86_12970): monofunctional biosynthetic peptidoglycan transglycosylase [K03814; EC 2.4.99.28]
LOS86_04860: NAD(P)/FAD-dependent oxidoreductase [K03885; EC 1.6.5.9]
LOS86_00605: transglycosylase domain-containing protein [K05366; EC 2.4.99.28, 3.4.16.4]
pbpC (LOS86_12670): penicillin-binding protein 1C [K05367; EC 2.4.99.28]
LOS86_12370: penicillin-binding protein 2 [K05515; EC 3.4.16.4]
LOS86_00680: c-type cytochrome [K08738]
ccoN (LOS86_05945): cytochrome-c oxidase, cbb3-type subunit I [K15862; EC 7.1.1.9]

Modules complete in this genome:
Serine biosynthesis, glycerate-3P => serine (M00020)
Tryptophan biosynthesis, chorismate => tryptophan (M00023)
C10-C20 isoprenoid biosynthesis, bacteria (M00364)
Histidine biosynthesis, PRPP => histidine (M00026)
De novo purine biosynthesis, PRPP + glutamine => IMP (M00048)
Adenine ribonucleotide biosynthesis, IMP => ADP,ATP (M00049)
Guanine ribonucleotide biosynthesis, IMP => GDP,GTP (M00050)
Pyrimidine ribonucleotide biosynthesis, UMP => UDP/UTP,CDP/CTP (M00052)
Cytochrome c oxidase, cbb3-type (M00156)
Deoxyribonucleotide biosynthesis, ADP/GDP/CDP/UDP => dATP/dGTP/dCTP/dUTP (M00053)
beta-Oxidation, acyl-CoA synthesis (M00086)
CMP-KDO biosynthesis, ribulose-5P => CMP-KDO (M00063)
C1-unit interconversion, prokaryotes (M00140)
Histidine degradation, histidine => N-formiminoglutamate => glutamate (M00045)
Citrate cycle, first carbon oxidation, oxaloacetate => 2-oxoglutarate (M00010)
Glycolysis, core module involving three-carbon compounds (M00002)
Gluconeogenesis, oxaloacetate => fructose-6P (M00003)
PRPP biosynthesis, ribose-5P => PRPP (M00005)
NAD biosynthesis, aspartate => quinolinate => NAD (M00115)
Pentose phosphate pathway, non-oxidative phase, fructose-6P => ribose-5P (M00007)
Coenzyme A biosynthesis, pantothenate => CoA (M00120)
Heme biosynthesis, plants and bacteria, glutamate => heme (M00121)
Cytochrome c oxidase, prokaryotes (M00155)
Glycine cleavage system (M00621)
Isoleucine biosynthesis, threonine => 2-oxobutanoate => isoleucine (M00570)
F-type ATPase, prokaryotes and chloroplasts (M00157)
Fatty acid biosynthesis, initiation (M00082)
Fatty acid biosynthesis, elongation (M00083)
Pyruvate oxidation, pyruvate => acetyl-CoA (M00307)
Phosphatidylethanolamine (PE) biosynthesis, PA => PS => PE (M00093)
dTDP-L-Rha biosynthesis, Glc-1P => dTDP-L-Rha (M00793)
Lipoic acid biosynthesis, plants and bacteria, octanoyl-ACP => dihydrolipoyl-E2/H (M00881)
Proline degradation, proline => glutamate (M00970)
UDP-GalNAcA biosynthesis, UDP-GlcNAc => UDP-GalNAcA (M01036)
Zeaxanthin biosynthesis, lycopene => beta-carotene => zeaxanthin (M01045)
GDP-Man biosynthesis, Fru-6P => GDP-Man (M01000)
